results_no_weight_file (opencobra/cobratoolbox): acetyl-CoA biosynthesis II (NADP-dependent pyruvate dehydrogenase)
Organism: Escherichia coli str. K-12 substr. MG1655
3 reactions.
The model file names no subsystems; reactions are grouped by the subsystem or pathway that their identifiers have in BiGG, VMH, KEGG or MetaCyc, so a group may be only a fragment of its pathway.

reaction | equation | compartment | EC | gene rule | PMID
pyruvate:NADP+ 2-oxidoreductase (CoA-acetylating) | Coenzyme A + Nicotinamide adenine dinucleotide phosphate + pyr ⇌ Acetyl-CoA + CO2 + H+ + Nicotinamide adenine dinucleotide phosphate - reduced | cytosol | - | - | -
pyruvate:NADP+ 2-oxidoreductase (CoA-acetylating) | pyr + Coenzyme A + Nicotinamide adenine dinucleotide phosphate ⇌ CO2 + H+ + Nicotinamide adenine dinucleotide phosphate - reduced + Acetyl-CoA | extracellular space | - | - | -
pyruvate:NADP+ 2-oxidoreductase (CoA-acetylating) | pyr + Coenzyme A + Nicotinamide adenine dinucleotide phosphate ⇌ CO2 + H+ + Nicotinamide adenine dinucleotide phosphate - reduced + Acetyl-CoA | periplasm | - | - | -